One subsystem of Path2Models BMID000000142680, a genome-scale metabolic model of Candidatus Kinetoplastibacterium blastocrithidii TCC012E: 1 reaction and 1 gene.
The model assigns no subsystems; reactions are grouped by the KEGG pathway of their KEGG reaction, so a group may be only a fragment of its pathway. Arrows are two-way because the pipeline did not curate directions.

reaction | equation | compartment | EC | gene rule | PMID
D-alanine:D-alanine ligase (ADP-forming) | H(+) + D-alanyl-D-alanine + ADP + phosphate ⇌ 2 D-alanine zwitterion + ATP | intracellular | 6.3.2.4 | BCUE_0865 | -

Subsystem: D-Alanine metabolism